Chlorocyclohexane and chlorobenzene degradation in Shewanella denitrificans (strain OS217 / ATCC BAA-1090 / DSM 15013)
Subsystem of Path2Models BMID000000141426, a genome-scale metabolic model of Shewanella denitrificans (strain OS217 / ATCC BAA-1090 / DSM 15013). It holds 10 reactions and 3 genes.
The model assigns no subsystems; reactions are grouped by the KEGG pathway of their KEGG reaction, so a group may be only a fragment of its pathway. Arrows are two-way because the pipeline did not curate directions.

- H2O + trans-dienelactone <-> H(+) + maleylacetate in the intracellular. 4-carboxymethylenebut-2-en-4-olide lactonohydrolase (EC 3.1.1.45), encoded by Sden_3046 or MetaCyc_GHKQ_3156_MONOMER.
- H2O + 4-carboxylatomethylenebut-2-en-4-olide <-> H(+) + maleylacetate in the intracellular. 4-Carboxymethylenebut-2-en-4-olide lactonohydrolase (EC 3.1.1.45), encoded by Sden_3046 or MetaCyc_GHKQ_3156_MONOMER.
- H2O + (3R,6R)-1,3,4,6-tetrachlorocyclohexa-1,4-diene <-> H(+) + 2,4,5-trichlorocyclohexa-2,5-dien-1-ol + Cl(-) in the intracellular. 1,3,4,6-tetrachloro-1,4-cyclohexadiene chlorohydrolase (EC 3.8.1.5), encoded by Sden_1370.
- H2O + 2,4,5-trichlorocyclohexa-2,5-dien-1-ol <-> H(+) + Cl(-) + 2,5-dichloro-2,5-cyclohexadiene-1,4-diol in the intracellular. R05370 (EC 3.8.1.5), encoded by Sden_1370.
- H2O + beta-hexachlorocyclohexane <-> H(+) + Cl(-) + beta-2,3,4,5,6-Pentachlorocyclohexanol in the intracellular. beta-hexachlorocyclohexane halidohydrolase (EC 3.8.1.5), encoded by Sden_1370.
- H2O + beta-2,3,4,5,6-Pentachlorocyclohexanol <-> H(+) + Cl(-) + beta-2,3,5,6-Tetrachloro-1,4-cyclohexanediol in the intracellular. beta-2,3,4,5,6-Pentachlorocyclohexanol halidohydrolase (EC 3.8.1.5), encoded by Sden_1370.
- H2O + 2,5-dichloro-trans-dienelactone <-> H(+) + 2,5-dichloro-4-oxohex-2-enedioate(2-) in the intracellular. 4-carboxymethylenebut-2-en-4-olide lactonohydrolase (EC 3.1.1.45), encoded by Sden_3046.
- H2O + cis-2-chloro-4-carboxylatomethylenebut-2-en-1,4-olide <-> H(+) + 2-chloromaleylacetate in the intracellular. R05511 (EC 3.1.1.45), encoded by Sden_3046.
- H2O + protoanemonin <-> H(+) + cis-Acetylacrylate in the intracellular. Protoanemonin lactonohydrolase (EC 3.1.1.45), encoded by Sden_3046.
- H2O + 2,3,5-Trichlorodienelactone <-> H(+) + 2,3,5-trichloromaleylacetic acid in the intracellular. 2,3,5-trichlorodienelactone lactonohydrolase (EC 3.1.1.45), encoded by Sden_3046.

Genes: Sden_3046, MetaCyc_GHKQ_3156_MONOMER, Sden_1370